filtered-Reactions.tbl (DriesClose/Validation-PaRMMoSaHN): isopropanol biosynthesis (engineered)
Organism: an organism or community that the file does not name
7 reactions and 7 genes.

1. Acetyl-CoA:acetyl-CoA C-acetyltransferase (rxn00178_c0), EC 2.3.1.16, 2.3.1.9
   2 Acetyl-CoA ⇌ CoA + Acetoacetyl-CoA  (cytosol)
   Genes: BCPNCO_14705 or BCPNCO_19510

2. Acetoacetyl-CoA hydrolase (rxn00989_c0), EC 3.1.2.11
   H2O + Acetoacetyl-CoA → H+ + CoA + Acetoacetate  (cytosol)
   Genes: BCPNCO_19940 and BCPNCO_19945

3. Acetoacetate carboxy-lyase (acetone-forming) (rxn00995_c0), EC 4.1.1.4
   H+ + Acetoacetate → CO2 + Acetone  (cytosol)
   Genes: BCPNCO_19950

4. butanoyl-CoA:acetyl-CoA C-butanoyltransferase (rxn00874_c0), EC 2.3.1.9, 2.3.1.16
   Acetyl-CoA + Butyryl-CoA ⇌ CoA + 3-Oxohexanoyl-CoA  (cytosol)
   Genes: BCPNCO_14705 or BCPNCO_19510

5. pyruvate ferredoxin oxidoreductase (rxn05938_c0), EC 1.2.7.1, 1.2.7.2
   H+ + CO2 + Acetyl-CoA + 2 Reducedferredoxin ⇌ Pyruvate + CoA + 2 Oxidizedferredoxin  (cytosol)
   Genes: BCPNCO_11425 or BCPNCO_12770

6. PDH2 (rxn10951_c0), EC 1.2.7.1, 1.2.7.2
   2 H+ + Pyruvate + CoA + FMN → CO2 + Acetyl-CoA + FMNH2  (cytosol)
   Genes: BCPNCO_11425 or BCPNCO_12770

7. 2-oxobutanoate:ferredoxin 2-oxidoreductase (CoA-propionylating) (rxn05940_c0), EC 1.2.7.1, 1.2.7.2
   CoA + 2-Oxobutyrate + 2 Oxidizedferredoxin → H+ + CO2 + Propionyl-CoA + 2 Reducedferredoxin  (cytosol)
   Genes: BCPNCO_11425 or BCPNCO_12770